Amino sugar and nucleotide sugar metabolism in an organism or community that the file does not name
Subsystem of 1496.17322.PATRIC.KEGGprot.bhi (csbl/cdifficile_diet_interactions), a genome-scale metabolic model of an organism or community that the file does not name. It holds 18 reactions and 27 genes.
The model file names no subsystems; reactions are grouped by the subsystem or pathway that their identifiers have in BiGG, VMH, KEGG or MetaCyc, so a group may be only a fragment of its pathway.
The model names genes by KEGG entries, such as cdf:CD630_31030. These are probably homologs, not this organism's own genes.

- N-Acetylmuramate + Protein N-pros-phosphohistidine ⇌ 2-acetamido-3-O-[(1R)-1-carboxylatoethyl]-2-deoxy-6-O-phosphonato-beta-D-glucopyranose + Protein histidine in the cytosol. Protein-N(pai)-phosphohistidine:sugar N(pai)-phosphotransferase (EC 2.7.1.69), encoded by cdf:CD630_31030 or pdc:CDIF630_03341 or cdc:CD196_2357 or cdf:CD630_30270.
- N-Acetyl-beta-D-glucosamine + Protein N-pros-phosphohistidine ⇌ N-Acetyl-D-glucosamine 6-phosphate + Protein histidine in the cytosol. Protein-N(pai)-phosphohistidine:sugar N(pai)-phosphotransferase (EC 2.7.1.69), encoded by cdc:CD196_2881.
- N-Acetyl-D-glucosamine 6-phosphate + H2O ⇌ D-Glucosamine phosphate + Acetate in the cytosol. N-Acetyl-D-glucosamine-6-phosphate amidohydrolase (EC 3.5.1.25), encoded by mrub:DEO27_009135 or cdf:CD630_10100 or cdf:CD630_34530 or tto:Thethe_02000.
- H2O + D-Glucosamine phosphate ⇌ NH3 + 6-O-phosphonato-beta-D-fructofuranose in the cytosol. D-Glucosamine-6-Phosphate Aminohydrolase (Ketol Isomerizing) (EC 3.5.99.6), encoded by cdf:CD630_10110.
- GLUM + ATP ⇌ ADP + H+ + D-Glucosamine phosphate in the cytosol. Atp:D-Glucosamine 6-Phosphotransferase (EC 2.7.1.1, 2.7.1.8), encoded by palb:EJC50_28960 or soh:D1869_12900.
- D-Glucosamine phosphate ⇌ D-Glucosamine1-phosphate in the cytosol. Phosphoglucosamine Mutase (EC 5.4.2.10), encoded by cdf:CD630_01190.
- D-Glucosamine1-phosphate + Acetyl-CoA → CoA + H+ + N-Acetyl-D-glucosamine1-phosphate in the cytosol. Glucosamine-1-Phosphate N-Acetyltransferase (EC 2.3.1.157), encoded by cdf:CD630_35150 or frc:KX01_815.
- N-Acetyl-D-glucosamine1-phosphate + UTP ⇌ UDP-N-acetylglucosamine + PPi in the cytosol. Udp-N-Acetylglucosamine Diphosphorylase (EC 2.7.7.23), encoded by cdf:CD630_35150 or frc:KX01_815.
- UDP-N-acetylglucosamine → UDP-2-acetamido-2,6-dideoxy-beta-L-arabino-4-hexulose + H2O in the cytosol. Udp-N-Acetylglucosamine Hydro-Lyase (Inverting; Udp-2-Acetamido-2,6-Dideoxy-Beta-L-Arabino-Hexos-4-Ulose-Forming) (EC 4.2.1.115), encoded by gah:GAH_01467.
- UDP-N-acetylglucosamine + Phosphoenolpyruvate → UDP-N-acetylglucosamine enolpyruvate + Phosphate in the cytosol. Phosphoenolpyruvate:Udp-N-Acetyl-D-Glucosamine 1-Carboxyvinyl-Transferase (EC 2.5.1.7), encoded by sox:TM7x_02965 or pdc:CDIF630_00239.
- NADP + UDP-MurNAc ⇌ NADPH + H+ + UDP-N-acetylglucosamine enolpyruvate in the cytosol. UDP-N-acetylmuramate:NADP+ oxidoreductase (EC 1.1.1.158, 1.3.1.98), encoded by cdf:CD630_34020.
- UDP-MurNAc + NAD ⇌ NADH + H+ + UDP-N-acetylglucosamine enolpyruvate in the cytosol. UDP-N-acetylmuramate:NADP+ oxidoreductase (EC 1.1.1.158, 1.3.1.98), encoded by cdf:CD630_34020.
- UDP-N-acetylglucosamine ⇌ UDP-N-acetyl-D-mannosamine in the cytosol. UDP-N-acetyl-D-glucosamine 2-epimerase (EC 5.1.3.14), encoded by cdf:CD630_10330.
- Acetyl-CoA + D-Glucosamine phosphate → CoA + H+ + N-Acetyl-D-glucosamine 6-phosphate in the cytosol. Glucosamine-Phosphate N-Acetyltransferase (EC 2.3.1.4), encoded by nbv:T478_0464.
- 2-acetamido-3-O-[(1R)-1-carboxylatoethyl]-2-deoxy-6-O-phosphonato-beta-D-glucopyranose + H2O ⇌ D-Lactate + N-Acetyl-D-glucosamine 6-phosphate in the cytosol. N-Acetylmuramate 6-Phosphate Hydro-Lyase (N-Acetyl-D-Glucosamine 6-Phosphate Forming) (EC 4.2.1.126), encoded by cdf:CD630_30460.
- N-Acetyl-D-glucosamine 6-phosphate ⇌ N-Acetylmannosamine 6-phosphate in the cytosol. N-Acetyl-D-glucosamine 6-phosphate 2-epimerase (EC 5.1.3.9), encoded by len:LEP3755_23670 or cdf:CD630_22410 or noe:CLI64_15455.
- Chitobiose + H2O ⇌ 2 N-Acetyl-beta-D-glucosamine in the cytosol. chitobiose N-acetylglucosaminohydrolase (EC 3.2.1.52), encoded by abra:BN85314460.
- 5-acetamido-3,5-dideoxy-D-glycero-beta-D-galacto-non-2-ulopyranosonate ⇌ N-Acetyl-D-mannosamine + Pyruvate in the cytosol. N-Acetylneuraminate pyruvate-lyase (N-acetyl-D-mannosamine-forming) (EC 4.1.3.3), encoded by cdf:CD630_22400.

Genes: cdf:CD630_31030, pdc:CDIF630_03341, cdc:CD196_2357, cdf:CD630_30270, mrub:DEO27_009135, cdf:CD630_10100, cdf:CD630_34530, tto:Thethe_02000, abra:BN85314460, cdf:CD630_35150, frc:KX01_815, cdf:CD630_10110, gah:GAH_01467, cdc:CD196_2881, palb:EJC50_28960, soh:D1869_12900, cdf:CD630_30460, sox:TM7x_02965, pdc:CDIF630_00239, cdf:CD630_34020, len:LEP3755_23670, cdf:CD630_22410, noe:CLI64_15455, cdf:CD630_22400, cdf:CD630_01190, cdf:CD630_10330, nbv:T478_0464